Purine synthesis in Escherichia coli OK1180
Subsystem of AGORA2 Escherichia coli OK1180, a genome-scale metabolic model of Escherichia coli OK1180, version 2.01. It holds 13 reactions and 12 genes.

reaction | equation | compartment | EC | gene rule | PMID
adenylsuccinate lyase | N6-(1,2-Dicarboxyethyl)-AMP <=> AMP + Fumarate | cytosol | 4.3.2.2 | ECOK1180_RS17065 | -
adenylosuccinate lyase | (S)-2-[5-Amino-1-(5-phospho-D-ribosyl)imidazole-4-carboxamido]succinate <=> 5-Amino-1-(5-Phospho-D-ribosyl)imidazole-4-carboxamide + Fumarate | cytosol | 4.3.2.2 | ECOK1180_RS17065 | -
Phosphoribosylaminoimidazolecarboxamide Formyltransferase | 10-Formyltetrahydrofolate + 5-Amino-1-(5-Phospho-D-ribosyl)imidazole-4-carboxamide <=> 5-Formamido-1-(5-phospho-D-ribosyl)imidazole-4-carboxamide + 5,6,7,8-Tetrahydrofolate | cytosol | 2.1.2.3 | 670904.4.3502_12.peg | -
IMP Cyclohydrolase | H2O + IMP <=> 5-Formamido-1-(5-phospho-D-ribosyl)imidazole-4-carboxamide | cytosol | 2.1.2.3, 3.5.4.10 | 670904.4.3502_12.peg | -
Glutamine Phosphoribosyldiphosphate Amidotransferase | L-glutamine + H2O + 5-Phospho-alpha-D-ribose 1-diphosphate => L-glutamate + Diphosphate + 5-Phospho-beta-D-ribosylamine | cytosol | 2.4.2.14 | 670904.4.3986.peg | -
phosphoribosylglycinamide synthetase | ATP + Glycine + 5-Phospho-beta-D-ribosylamine => ADP + N1-(5-Phospho-D-ribosyl)glycinamide + H+ + phosphate | cytosol | 6.3.4.13 | 670904.4.3501.peg | -
phosphoribosylglycinamide formyltransferase, irreversible | 10-Formyltetrahydrofolate + N1-(5-Phospho-D-ribosyl)glycinamide => N2-Formyl-N1-(5-phospho-D-ribosyl)glycinamide + H+ + 5,6,7,8-Tetrahydrofolate | cytosol | 2.1.2.2 | 670904.4.3729_3.peg or 670904.4.593_4.peg | -
Phosphoribosylformylglycinamidine Synthase | ATP + N2-Formyl-N1-(5-phospho-D-ribosyl)glycinamide + L-glutamine + H2O => ADP + 2-(Formamido)-N1-(5-phospho-D-ribosyl)acetamidine + L-glutamate + H+ + phosphate | cytosol | 6.3.5.3 | 670904.4.3664_5_6.peg or 670904.4.3664_5_6.peg | -
phosphoribosylaminoimidazole synthase | ATP + 2-(Formamido)-N1-(5-phospho-D-ribosyl)acetamidine => ADP + 5-amino-1-(5-phospho-D-ribosyl)imidazole + 2 H+ + phosphate | cytosol | 6.3.3.1 | 670904.4.3730_8.peg | -
Phosphoribosylaminoimidazole carboxylase | 5-amino-1-(5-phospho-D-ribosyl)imidazole + ATP + Bicarbonate => 5-amino-1-(5-phospho-D-ribosyl)imidazole-4-carboxylate + ADP + H+ + phosphate | cytosol | 4.1.1.21 | 670904.4.2632_9.peg | -
phosphoribosylaminoimidazolesuccinocarboxamide synthase | 5-amino-1-(5-phospho-D-ribosyl)imidazole-4-carboxylate + L-aspartate + ATP => (S)-2-[5-Amino-1-(5-phospho-D-ribosyl)imidazole-4-carboxamido]succinate + ADP + H+ + phosphate | cytosol | 6.3.2.6 | 670904.4.3755_10.peg | -
GAR transformylase-T | ATP + Formate + N1-(5-Phospho-D-ribosyl)glycinamide => ADP + N2-Formyl-N1-(5-phospho-D-ribosyl)glycinamide + H+ + phosphate | cytosol | 2.1.2.- | ECOK1180_RS22870 | -
Insosine Kinase | ATP + Inosine => ADP + H+ + IMP | cytosol | 2.7.1.73 | ECOK1180_RS13720 | -